450.90 (emmamglass/PATHGENN): Glyoxylate and dicarboxylate metabolism
Organism: Legionella longbeachae
11 reactions and 21 genes.
The model file names no subsystems; reactions are grouped by the subsystem or pathway that their identifiers have in BiGG, VMH, KEGG or MetaCyc, so a group may be only a fragment of its pathway.
Identifiers like llo:LLO_0589 are KEGG genes, often of other species, which seem to stand in for this genome's matching genes.

1. Phosphoglycolate Phosphatase, Glyoxysomal, EC 3.1.3.18
   2-Phosphoglycolate + H2O => Glycolate + Phosphate  (cytosol)
   Genes: llo:LLO_0589 or llo:LLO_2367

2. Glycolate dehydrogenase (NAD), EC 1.1.1.26, 1.1.1.29, 1.1.99.14
   NAD + Glycolate <=> NADH + Glyoxalate + H+  (cytosol)
   Genes: llo:LLO_1420

3. 2-Keto-4-Hydroxyglutaric Aldolase, EC 4.1.3.16, 4.1.3.42
   4-Hydroxy-2-oxoglutarate <=> Glyoxalate + Pyruvate  (cytosol)
   Genes: llo:LLO_1955 or llo:LLO_2803

4. CAT, EC 1.11.1.21, 1.11.1.6
   2 H2O2 => 2 H2O + O2  (cytosol)
   Genes: llo:LLO_1355

5. (R)-3-Hydroxybutanoyl-CoA:NADP+ oxidoreductase, EC 1.1.1.36
   (R)-3-Hydroxybutanoyl-CoA + NADP <=> NADPH + H+ + Acetoacetyl-CoA  (cytosol)
   Genes: llo:LLO_0419 or llo:LLO_p0045 or lpo:LPO_p0082 or llo:LLO_0418

6. Ethylmalonyl-Coa:Nadp+ Oxidoreductase (Decarboxylating), EC 1.3.1.85
   Ethylmalonyl-CoA + NADP <=> NADPH + CO2 + Crotonyl-CoA  (cytosol)
   Genes: ome:OLMES_2177

7. Formyltetrahydrofolate Hydrolase, EC 3.5.1.10
   H2O + 10-Formyltetrahydrofolate <=> Formate + H+ + Tetrahydrofolate  (cytosol)
   Genes: llo:LLO_3000

8. Nad+ Oxidoreductase, EC 1.17.1.9, 1.2.1.2
   NAD + Formate => NADH + CO2  (cytosol)
   Genes: llo:LLO_1668 or ecog:FIV45_14100 or lok:Loa_02721

9. Formate:ferricytochrome-b1 oxidoreductase, EC 1.2.2.1
   Formate + 2 Ferricytochrome b1 => CO2 + H+ + 2 Ferrocytochrome b1  (cytosol)

10. Aminomethyltransferase, EC 1.4.4.2, 1.8.1.4, 2.1.2.10
   NAD + Glycine + Tetrahydrofolate <=> NADH + CO2 + NH3 + 5-10-Methylenetetrahydrofolate  (cytosol)
   Genes: llo:LLO_3293 or llo:LLO_3294 or llo:LLO_1759 or llo:LLO_3295 or llo:LLO_3297

11. Oxalate:CoA ligase (AMP-forming), EC 6.2.1.8
   Oxalate + ATP + CoA => Oxalyl-CoA + PPi + AMP + H+  (cytosol)
   Genes: csg:Cylst_4027

Genes: llo:LLO_0589, llo:LLO_2367, llo:LLO_3293, llo:LLO_3294, llo:LLO_1759, llo:LLO_3295, llo:LLO_3297, llo:LLO_1355, llo:LLO_1955, llo:LLO_2803, llo:LLO_0419, llo:LLO_p0045, lpo:LPO_p0082, llo:LLO_0418, ome:OLMES_2177, llo:LLO_1668, ecog:FIV45_14100, lok:Loa_02721, llo:LLO_1420, llo:LLO_3000, csg:Cylst_4027